Aromatic Compound degradation in an organism or community that the file does not name
Subsystem of 947 (emmaatlls/git_repository_emma), a genome-scale metabolic model of an organism or community that the file does not name. It holds 6 reactions and 5 genes.
The model file names no subsystems; reactions are grouped by the subsystem or pathway that their identifiers have in BiGG, VMH, KEGG or MetaCyc, so a group may be only a fragment of its pathway.

- Fumarate + Toluene ⇌ Benzylsuccinate in the cytosol. Benzylsuccinate synthase (EC 4.1.99.11), no gene assigned.
- Benzylsuccinate + Succinyl-CoA ⇌ Benzylsuccinyl-CoA + Succinate in the cytosol. Benzylsuccinate CoA-transferase (EC 2.8.3.15), encoded by BCAAOG_00309 and BCAAOG_00310.
- Benzylsuccinyl-CoA + FAD ⇌ FADH2 + E-Phenylitaconyl-CoA in the cytosol. Benzylsuccinyl-CoA dehydrogenase, no gene assigned.
- H2O + E-Phenylitaconyl-CoA ⇌ (Hydroxymethylphenyl)succinyl-CoA in the cytosol. Phenylitaconyl-CoA hydratase (EC 4.2.1.-), no gene assigned.
- (Hydroxymethylphenyl)succinyl-CoA + NAD+ ⇌ H+ + NADH + O-Succinylbenzoyl-CoA in the cytosol. 2-[hydroxy(phenyl)methyl]-succinyl-CoA dehydrogenase, encoded by BCAAOG_01476 and BCAAOG_02159.
- 4-Hydroxybenzaldehyde + H2O + NAD+ ⇌ 4-Hydroxybenzoate + 2 H+ + NADH in the cytosol. 4-hydroxybenzaldehyde dehydrogenase (EC 1.2.1.28, 1.2.1.64), encoded by BCAAOG_00299.

Genes: BCAAOG_00309, BCAAOG_00310, BCAAOG_01476, BCAAOG_02159, BCAAOG_00299